A KEGG organism pathway
Organism: Nosocomiicoccus ampullae (Prokaryotes > Bacteria > Bacilli > Nosocomiicoccus)
Projected from a reference pathway through KEGG orthologs, so not all of it need apply to this organism.

[Reactions]
  Catechol => 2-Hydroxymuconate semialdehyde. Catechol + Oxygen <=> 2-Hydroxymuconate semialdehyde (R00816, EC 1.13.11.2). Catalysed by catechol 2,3-dioxygenase: KPF49_01510.
  4-Methylcatechol => 2-Hydroxy-5-methyl-cis,cis-muconic semialdehyde. 4-Methylcatechol + Oxygen <=> 2-Hydroxy-5-methyl-cis,cis-muconic semialdehyde (R05295, EC 1.13.11.2). Catalysed by catechol 2,3-dioxygenase: KPF49_01510.
  2,3-Dihydroxytoluene => 2-Hydroxy-6-keto-2,4-heptadienoate. 2,3-Dihydroxytoluene + Oxygen <=> 2-Hydroxy-6-keto-2,4-heptadienoate (R04089, EC 1.13.11.2). Catalysed by catechol 2,3-dioxygenase: KPF49_01510.
  3-Vinylcatechol => 2-Hydroxy-6-oxoocta-2,4,7-trienoate. 3-Vinylcatechol + Oxygen <=> 2-Hydroxy-6-oxoocta-2,4,7-trienoate (R05404, EC 1.13.11.2). Catalysed by catechol 2,3-dioxygenase: KPF49_01510.

The pathway described above: Degradation of aromatic compounds - Nosocomiicoccus ampullae
KEGG pathway namp01220
Class: Pathway map
